KBase model GCF_000091325.1: Transport, Vacuolar
Organism: Shewanella violacea DSS12
3 reactions and 4 genes.
The model file names no subsystems; reactions are grouped by the subsystem or pathway that their identifiers have in BiGG, VMH, KEGG or MetaCyc, so a group may be only a fragment of its pathway.

1. H2Ot5 (rxn05319_c0)
   H2O [cytosol] => H2O [extracellular space]

2. GLUt2 (rxn05297_c0)
   L-Glutamate [extracellular space] + H+ [extracellular space] <=> L-Glutamate [cytosol] + H+ [cytosol]
   Genes: SVI_RS06035

3. L-lysine transport out via proton antiport reversible (rxn05305_c0)
   L-Lysine [cytosol] + H+ [extracellular space] <=> L-Lysine [extracellular space] + H+ [cytosol]
   Genes: SVI_RS08955 and SVI_RS03215 and SVI_RS14445

Genes: SVI_RS06035, SVI_RS08955, SVI_RS03215, SVI_RS14445